One subsystem of iAT_PLT_636 (SBRG/bigg_models_data), a genome-scale metabolic model of an organism or community that the file does not name: 6 reactions and 2 genes.

1. Gulonate dehydrogenase, endoplasmic reticulum, EC 1.1.1.19, 1.1.1.2
   D-Glucuronate ER + Nicotinamide adenine dinucleotide phosphate - reduced ER + H+ ER <-> Nicotinamide adenine dinucleotide phosphate ER + L-Gulonate ER  (endoplasmic reticulum)

2. L-gulonate 3-dehydrogenase, EC 1.1.1.45
   Nicotinamide adenine dinucleotide cytosol + L-Gulonate cytosol <-> H+ cytosol + 3-Dehydro-L-gulonate cytosol + Nicotinamide adenine dinucleotide - reduced cytosol  (cytosol)

3. Dehydro-L-gulonate decarboxylase, EC 4.1.1.34
   3-Dehydro-L-gulonate cytosol + H+ cytosol <-> L-Xylulose cytosol + CO2 cytosol  (cytosol)

4. Xylulose reductase, EC 1.1.1.10
   L-Xylulose cytosol + Nicotinamide adenine dinucleotide phosphate - reduced cytosol + H+ cytosol <-> Xylitol cytosol + Nicotinamide adenine dinucleotide phosphate cytosol  (cytosol)
   Genes: 51181

5. XYLTD_Dr
   Xylitol cytosol + Nicotinamide adenine dinucleotide cytosol <-> H+ cytosol + Nicotinamide adenine dinucleotide - reduced cytosol + D-Xylulose cytosol  (cytosol)

6. Xylulokinase, EC 2.7.1.17
   ATP cytosol + D-Xylulose cytosol -> H+ cytosol + D-Xylulose 5-phosphate cytosol + ADP cytosol  (cytosol)
   Genes: 9942

Genes: 51181, 9942

Subsystem: Pentose and Glucuronate Interconversions